One subsystem of 2014_11_19_rxnset (marichards/methanococcus), a genome-scale metabolic model of an organism or community that the file does not name: 3 reactions and 1 gene.
The model file names no subsystems; reactions are grouped by the subsystem or pathway that their identifiers have in BiGG, VMH, KEGG or MetaCyc, so a group may be only a fragment of its pathway.

1. L-Leucine:2-oxoglutarate aminotransferase, EC 2.6.1.42, 2.6.1.6, 2.6.1.67
   2-Oxoglutarate + L-Leucine <=> L-Glutamate + 4MOP  (cytosol)
   Genes: mmp0132

2. L-Isoleucine:2-oxoglutarate aminotransferase, EC 2.6.1.42
   2-Oxoglutarate + L-Isoleucine <=> L-Glutamate + 3MOP  (cytosol)
   Genes: mmp0132

3. L-Valine:2-oxoglutarate aminotransferase, EC 2.6.1.42, 2.6.1.6
   2-Oxoglutarate + L-Valine <=> 3-Methyl-2-oxobutanoate + L-Glutamate  (cytosol)
   Genes: mmp0132

Subsystem: Valine, leucine and isoleucine degradation